One subsystem of AGORA2 Bacillus cereus BAG3O 2, a genome-scale metabolic model of Bacillus cereus BAG3O 2, version 2.01: 26 reactions and 17 genes.

reaction | equation | compartment | EC | gene rule | PMID
Chorismate pyruvate lyase | chorismate -> 4-hydroxybenzoate + Pyruvate | cytosol | 4.1.3.40 | - | -
Hydroxybenzoate octaprenyltransferase | 4-hydroxybenzoate + all-trans-Octaprenyl diphosphate -> 3-Octaprenyl-4-hydroxybenzoate + Diphosphate | cytosol | 2.5.1.39 | - | -
Octaprenyl-hydroxybenzoate decarboxylase | 3-Octaprenyl-4-hydroxybenzoate + H+ -> 2-Octaprenylphenol + CO2 | cytosol | 4.1.1.- | - | -
2-Octaprenylphenol hydroxylase (anaerobic) | 2-Octaprenylphenol + 2 ATP + 3 H2O + NAD+ -> 2-Octaprenyl-6-hydroxyphenol + 2 ADP + 3 H+ + NADH + 2 phosphate | cytosol | - | - | -
2-octaprenyl-6-hydroxyphenol methylase | 2-Octaprenyl-6-hydroxyphenol + S-Adenosyl-L-methionine -> 2-Octaprenyl-6-methoxyphenol + S-Adenosyl-L-homocysteine + H+ | cytosol | 2.1.1.222, 2.1.1.64 | WP_000444386.1 or IE1_RS21765 | -
2-octaprenyl-6-methoxyphenol hydroxylase (anaerobic) | 2-Octaprenyl-6-methoxyphenol + 2 ATP + 3 H2O + NAD+ -> 2-Octaprenyl-6-methoxy-1,4-benzoquinol + 2 ADP + 3 H+ + NADH + 2 phosphate | cytosol | 1.14.13.- | - | -
2-Octaprenyl-6-methoxy-benzoquinol methylase | 2-Octaprenyl-6-methoxy-1,4-benzoquinol + S-Adenosyl-L-methionine -> 2-Octaprenyl-3-methyl-6-methoxy- 1,4-benzoquinol + S-Adenosyl-L-homocysteine + H+ | cytosol | 2.1.1.201 | - | -
2-Octaprenyl-3-methyl-6-methoxy-1,4-benzoquinol hydroxylase (anaerobic) | 2-Octaprenyl-3-methyl-6-methoxy- 1,4-benzoquinol + 2 ATP + 3 H2O + NAD+ -> 2-Octaprenyl-3-methyl-5-hydroxy-6-methoxy-1,4-benzoquinol + 2 ADP + 3 H+ + NADH + 2 phosphate | cytosol | 1.14.13.- | - | -
3-Dimethylubiquinonol 3-methyltransferase | 2-Octaprenyl-3-methyl-5-hydroxy-6-methoxy-1,4-benzoquinol + S-Adenosyl-L-methionine -> S-Adenosyl-L-homocysteine + H+ + Ubiquinol-8 | cytosol | 2.1.1.64 | - | -
S-adenosylmethione,2-demthylmenaquinone methyltransferase (menaquinone 7) | S-Adenosyl-L-homocysteine + Menaquinol 7 + NADP+ -> 2-Demethylmenaquinone 7 + S-Adenosyl-L-methionine + NADPH | cytosol | - | - | -
1,4-dihydroxy-2-naphthoate polyprenyltransferase | 2-Demethylmenaquinone 7 + CO2 + NADH + Diphosphate -> 1,4-Dihydroxy-2-naphthoate + all-trans-Heptaprenyl diphosphate + NAD+ | cytosol | 2.5.1.74 | - | -
1,4-dihydroxy-2-naphthoate octaprenyltransferase (EC 2.5.1.74) | 1,4-Dihydroxy-2-naphthoate + Phytyl diphosphate <-> CO2 + Demethylphylloquinone + H+ + Diphosphate | cytosol | 2.5.1.74 | WP_000425740.1 | -
2-heptaprenyl-1,4-naphthoquinone methyltransferase (EC 2.1.1.163) | S-Adenosyl-L-methionine + Demethylphylloquinone <-> S-Adenosyl-L-homocysteine + H+ + phylloquinone | cytosol | 2.1.1.- | (IE1_RS11365 or IE1_RS24680) or (IE1_RS21765 or WP_000444386.1) | -
1,4-dihydroxy-2-naphthoate octaprenyltransferase | 1,4-Dihydroxy-2-naphthoate + all-trans-Octaprenyl diphosphate -> 2-Demethylmenaquinone 8 + CO2 + H+ + Diphosphate | cytosol | - | 1053182.3.667.peg | -
S-adenosylmethione:2-demthylmenaquinone methyltransferase (menaquinone 8) | 2-Demethylmenaquinone 8 + S-Adenosyl-L-methionine -> S-Adenosyl-L-homocysteine + H+ + Menaquinone 8 | cytosol | - | IE1_RS24680 or IE1_RS11365 | -
1,4-dihydroxy-2-naphthoate octaprenyltransferase | 1,4-Dihydroxy-2-naphthoate + H+ + all-trans-Octaprenyl diphosphate -> 2-Demethylmenaquinol 8 + CO2 + Diphosphate | cytosol | 2.5.1.74 | WP_000425740.1 | -
S-adenosylmethione:2-demthylmenaquinole methyltransferase (menaquinone 8) | 2-Demethylmenaquinol 8 + S-Adenosyl-L-methionine -> S-Adenosyl-L-homocysteine + H+ + Menaquinol 8 | cytosol | 2.1.1.163 | - | -
2 succinyl 6 hydroxy 2 4 cyclohexadiene 1 carboxylate synthase | 2-Oxoglutarate + H+ + Isochorismate <-> 2-Succinyl-6-hydroxy-2,4-cyclohexadiene-1-carboxylate + CO2 + Pyruvate | cytosol | 4.2.99.20, 2.2.1.9 | - | -
O-succinylbenzoate-CoA synthase | 2-Succinyl-6-hydroxy-2,4-cyclohexadiene-1-carboxylate -> H2O + o-Succinylbenzoate | cytosol | 4.2.1.- | 1053182.3.673.peg | -
o-succinylbenzoate-CoA ligase | ATP + CoA + o-Succinylbenzoate -> AMP + Diphosphate + O-Succinylbenzoyl-CoA | cytosol | 6.2.1.26 | 1053182.3.672.peg | -
1,4-dihydroxy-2-naphthoyl-CoA synthase | H+ + O-Succinylbenzoyl-CoA -> 1,4-Dihydroxy-2-naphthoyl-CoA + H2O | cytosol | - | IE1_RS03480 or (WP_000775433.1 or IE1_RS15480) | -
1,4-dihydroxy-2-naphthoyl-CoA hydrolase | 1,4-Dihydroxy-2-naphthoyl-CoA + H2O -> CoA + 1,4-Dihydroxy-2-naphthoate + H+ | cytosol | - | 1053182.3.632.peg | -
naphthoate synthase | O-Succinylbenzoyl-CoA -> CoA + 1,4-Dihydroxy-2-naphthoate | cytosol | 4.1.3.36 | 1053182.3.671.peg | -
isochorismate synthase | chorismate <-> Isochorismate | cytosol | 5.4.99.6 | 1053182.3.668.peg or 1053182.3.3299.peg | -
2-succinyl-5-enolpyruvyl-6-hydroxy-3-cyclohexene-1-carboxylic-acid synthase | 2-Oxoglutarate + H+ + Isochorismate -> 2-Succinyl-5-enolpyruvyl-6-hydroxy-3-cyclohexene-1-carboxylate + CO2 | cytosol | 2.2.1.9 | 1053182.3.669.peg | -
2-succinyl-6-hydroxy-2,4-cyclohexadiene-1-carboxylate synthase | 2-Succinyl-5-enolpyruvyl-6-hydroxy-3-cyclohexene-1-carboxylate -> 2-Succinyl-6-hydroxy-2,4-cyclohexadiene-1-carboxylate + Pyruvate | cytosol | 4.2.99.20 | 1053182.3.670.peg | -

Subsystem: Ubiquinone and other terpenoid-quinone biosynthesis